One subsystem of KBase model GCF_000763575.1, a genome-scale metabolic model of Thermoanaerobacter kivui: 3 reactions and 4 genes.
The model file names no subsystems; reactions are grouped by the subsystem or pathway that their identifiers have in BiGG, VMH, KEGG or MetaCyc, so a group may be only a fragment of its pathway.

- H2O + NAD + D-Erythrose4-phosphate → NADH + 2 H+ + 4-Phosphoerythronate in the cytosol. D-erythrose 4-phosphate:NAD+ oxidoreductase (EC 1.2.1.72), encoded by TKV_RS07960.
- H2O + 4-(Phosphonooxy)-threonine → Phosphate + 4-Hydroxy-L-threonine in the cytosol. O-Phospho-4-hydroxy-L-threonine phospho-lyase (adding water) (EC 4.2.3.1), encoded by TKV_RS11420.
- L-Glutamine + Glyceraldehyde3-phosphate + D-Ribulose5-phosphate → 3 H2O + Phosphate + Pyridoxal phosphate + L-Glutamate + H+ in the cytosol. Pyridoxal 5-phosphate synthase, encoded by TKV_RS03465 or TKV_RS03460.

Genes: TKV_RS07960, TKV_RS11420, TKV_RS03465, TKV_RS03460

Subsystem: Vitamin B6 metabolism